GCA_051201525.1 (dienerlab/2026_strain_course), a genome-scale metabolic model of an organism or community that the file does not name: subsystems with one or two reactions (part 2 of 2)

- 2-Oxoglutarate + L-2-Aminoadipate <-> L-Glutamate + 2-Oxoadipate in the cytosol. L-2-Aminoadipate:2-oxoglutarate aminotransferase (EC 2.6.1.39), encoded by CP170812_1_2144.
- L-Glutamate + C-terminal-L-glutamyl-gamma-L-alpha-aminoadipate semialdehyde(2-) <-> 2-Oxoglutarate + C-terminal-gamma-L-glutamyl-L-lysine group in the cytosol. LysW-gamma-L-lysine:2-oxoglutarate 6-aminotransferase (EC 2.6.1.118), encoded by CP170812_1_179.
Subsystem: L-lysine biosynthesis V

- Isopentenyldiphosphate + Farnesyldiphosphate -> PPi + H+ + Geranylgeranyl diphosphate in the cytosol. trans,trans-Farnesyl-diphosphate:isopentenyl-diphosphate farnesyltranstransferase (EC 2.5.1.29), encoded by CP170812_1_1713.
Subsystem: geranylgeranyl diphosphate biosynthesis

- ATP + D-fructose-1-phosphate -> H+ + ADP + D-fructose-1,6-bisphosphate in the cytosol. ATP:D-fructose-1-phosphate 6-phosphotransferase (EC 2.7.1.56), encoded by CP170812_1_874.
- ATP + D-Tagatose 6-phosphate -> H+ + ADP + D-Tagatose 1,6-biphosphate in the cytosol. ATP:D-tagatose-6-phosphate 1-phosphotransferase (EC 2.7.1.11), encoded by CP170812_1_1728 or CP170812_1_833.
Subsystem: fructose degradation

- Succinyl-CoA + Meglutol <-> Succinate + HMG-CoA in the cytosol. succinyl-CoA:3-hydroxy-3-methylglutarate CoA-transferase (EC 2.8.3.13), encoded by CP170812_1_573.
Subsystem: L-lysine degradation IV

- Succinyl-CoA + Meglutol <-> Succinate + HMG-CoA in the cytosol. succinyl-CoA:3-hydroxy-3-methylglutarate CoA-transferase (EC 2.8.3.13), encoded by CP170812_1_573.
Subsystem: L-lysine degradation X

- Glucose-1-phosphate + TTP <-> PPi + dTDPglucose in the cytosol. dTTP:alpha-D-glucose-1-phosphate thymidylyltransferase (EC 2.7.7.24), encoded by CP170812_1_857.
- dTDPglucose -> H2O + dTDP-4-oxo-6-deoxy-D-glucose in the cytosol. dTDPglucose 4,6-hydro-lyase (EC 4.2.1.46), encoded by CP170812_1_859.
Subsystem: dTDP-D-forosamine biosynthesis

- Glucose-1-phosphate + TTP <-> PPi + dTDPglucose in the cytosol. dTTP:alpha-D-glucose-1-phosphate thymidylyltransferase (EC 2.7.7.24), encoded by CP170812_1_857.
- dTDPglucose -> H2O + dTDP-4-oxo-6-deoxy-D-glucose in the cytosol. dTDPglucose 4,6-hydro-lyase (EC 4.2.1.46), encoded by CP170812_1_859.
Subsystem: dTDP-D-desosamine biosynthesis

- Glucose-1-phosphate + TTP <-> PPi + dTDPglucose in the cytosol. dTTP:alpha-D-glucose-1-phosphate thymidylyltransferase (EC 2.7.7.24), encoded by CP170812_1_857.
- dTDPglucose -> H2O + dTDP-4-oxo-6-deoxy-D-glucose in the cytosol. dTDPglucose 4,6-hydro-lyase (EC 4.2.1.46), encoded by CP170812_1_859.
Subsystem: dTDP-3-acetamido-alpha-D-fucose biosynthesis

- Glucose-1-phosphate + TTP <-> PPi + dTDPglucose in the cytosol. dTTP:alpha-D-glucose-1-phosphate thymidylyltransferase (EC 2.7.7.24), encoded by CP170812_1_857.
- dTDPglucose -> H2O + dTDP-4-oxo-6-deoxy-D-glucose in the cytosol. dTDPglucose 4,6-hydro-lyase (EC 4.2.1.46), encoded by CP170812_1_859.
Subsystem: dTDP-D-olivose, dTDP-D-oliose and dTDP-D-mycarose biosynthesis

- Glucose-1-phosphate + TTP <-> PPi + dTDPglucose in the cytosol. dTTP:alpha-D-glucose-1-phosphate thymidylyltransferase (EC 2.7.7.24), encoded by CP170812_1_857.
- dTDPglucose -> H2O + dTDP-4-oxo-6-deoxy-D-glucose in the cytosol. dTDPglucose 4,6-hydro-lyase (EC 4.2.1.46), encoded by CP170812_1_859.
Subsystem: dTDP-L-olivose biosynthesis

- Glucose-1-phosphate + TTP <-> PPi + dTDPglucose in the cytosol. dTTP:alpha-D-glucose-1-phosphate thymidylyltransferase (EC 2.7.7.24), encoded by CP170812_1_857.
- dTDPglucose -> H2O + dTDP-4-oxo-6-deoxy-D-glucose in the cytosol. dTDPglucose 4,6-hydro-lyase (EC 4.2.1.46), encoded by CP170812_1_859.
Subsystem: dTDP-L-mycarose biosynthesis

- Glucose-1-phosphate + TTP <-> PPi + dTDPglucose in the cytosol. dTTP:alpha-D-glucose-1-phosphate thymidylyltransferase (EC 2.7.7.24), encoded by CP170812_1_857.
- dTDPglucose -> H2O + dTDP-4-oxo-6-deoxy-D-glucose in the cytosol. dTDPglucose 4,6-hydro-lyase (EC 4.2.1.46), encoded by CP170812_1_859.
Subsystem: dTDP-L-megosamine biosynthesis

- Glucose-1-phosphate + TTP <-> PPi + dTDPglucose in the cytosol. dTTP:alpha-D-glucose-1-phosphate thymidylyltransferase (EC 2.7.7.24), encoded by CP170812_1_857.
- dTDPglucose -> H2O + dTDP-4-oxo-6-deoxy-D-glucose in the cytosol. dTDPglucose 4,6-hydro-lyase (EC 4.2.1.46), encoded by CP170812_1_859.
Subsystem: dTDP-4-O-demethyl-beta-L-noviose biosynthesis

- Glucose-1-phosphate + TTP <-> PPi + dTDPglucose in the cytosol. dTTP:alpha-D-glucose-1-phosphate thymidylyltransferase (EC 2.7.7.24), encoded by CP170812_1_857.
- dTDPglucose -> H2O + dTDP-4-oxo-6-deoxy-D-glucose in the cytosol. dTDPglucose 4,6-hydro-lyase (EC 4.2.1.46), encoded by CP170812_1_859.
Subsystem: dTDP-D-beta-fucofuranose biosynthesis

- Glucose-1-phosphate + TTP <-> PPi + dTDPglucose in the cytosol. dTTP:alpha-D-glucose-1-phosphate thymidylyltransferase (EC 2.7.7.24), encoded by CP170812_1_857.
- dTDPglucose -> H2O + dTDP-4-oxo-6-deoxy-D-glucose in the cytosol. dTDPglucose 4,6-hydro-lyase (EC 4.2.1.46), encoded by CP170812_1_859.
Subsystem: dTDP-N-acetylviosamine biosynthesis

- Glucose-1-phosphate + TTP <-> PPi + dTDPglucose in the cytosol. dTTP:alpha-D-glucose-1-phosphate thymidylyltransferase (EC 2.7.7.24), encoded by CP170812_1_857.
- dTDPglucose -> H2O + dTDP-4-oxo-6-deoxy-D-glucose in the cytosol. dTDPglucose 4,6-hydro-lyase (EC 4.2.1.46), encoded by CP170812_1_859.
Subsystem: dTDP-3-acetamido-3,6-dideoxy-alpha-D-glucose biosynthesis

- Glucose-1-phosphate + TTP <-> PPi + dTDPglucose in the cytosol. dTTP:alpha-D-glucose-1-phosphate thymidylyltransferase (EC 2.7.7.24), encoded by CP170812_1_857.
- dTDPglucose -> H2O + dTDP-4-oxo-6-deoxy-D-glucose in the cytosol. dTDPglucose 4,6-hydro-lyase (EC 4.2.1.46), encoded by CP170812_1_859.
Subsystem: dTDP-6-deoxy-alpha-D-allose biosynthesis

- Glucose-1-phosphate + TTP <-> PPi + dTDPglucose in the cytosol. dTTP:alpha-D-glucose-1-phosphate thymidylyltransferase (EC 2.7.7.24), encoded by CP170812_1_857.
- dTDPglucose -> H2O + dTDP-4-oxo-6-deoxy-D-glucose in the cytosol. dTDPglucose 4,6-hydro-lyase (EC 4.2.1.46), encoded by CP170812_1_859.
Subsystem: dTDP-alpha-D-mycaminose biosynthesis

- Glucose-1-phosphate + TTP <-> PPi + dTDPglucose in the cytosol. dTTP:alpha-D-glucose-1-phosphate thymidylyltransferase (EC 2.7.7.24), encoded by CP170812_1_857.
- dTDPglucose -> H2O + dTDP-4-oxo-6-deoxy-D-glucose in the cytosol. dTDPglucose 4,6-hydro-lyase (EC 4.2.1.46), encoded by CP170812_1_859.
Subsystem: dTDP-beta-L-4-epi-vancosamine biosynthesis

- Glucose-1-phosphate + TTP <-> PPi + dTDPglucose in the cytosol. dTTP:alpha-D-glucose-1-phosphate thymidylyltransferase (EC 2.7.7.24), encoded by CP170812_1_857.
- dTDPglucose -> H2O + dTDP-4-oxo-6-deoxy-D-glucose in the cytosol. dTDPglucose 4,6-hydro-lyase (EC 4.2.1.46), encoded by CP170812_1_859.
Subsystem: dTDP-beta-L-digitoxose biosynthesis

- Glucose-1-phosphate + TTP <-> PPi + dTDPglucose in the cytosol. dTTP:alpha-D-glucose-1-phosphate thymidylyltransferase (EC 2.7.7.24), encoded by CP170812_1_857.
- dTDPglucose -> H2O + dTDP-4-oxo-6-deoxy-D-glucose in the cytosol. dTDPglucose 4,6-hydro-lyase (EC 4.2.1.46), encoded by CP170812_1_859.
Subsystem: dTDP-D-ravidosamine and dTDP-4-acetyl-D-ravidosamine biosynthesis

- Glucose-1-phosphate + TTP <-> PPi + dTDPglucose in the cytosol. dTTP:alpha-D-glucose-1-phosphate thymidylyltransferase (EC 2.7.7.24), encoded by CP170812_1_857.
- dTDPglucose -> H2O + dTDP-4-oxo-6-deoxy-D-glucose in the cytosol. dTDPglucose 4,6-hydro-lyase (EC 4.2.1.46), encoded by CP170812_1_859.
Subsystem: dTDP-L-daunosamine biosynthesis

- Glucose-1-phosphate + TTP <-> PPi + dTDPglucose in the cytosol. dTTP:alpha-D-glucose-1-phosphate thymidylyltransferase (EC 2.7.7.24), encoded by CP170812_1_857.
- dTDPglucose -> H2O + dTDP-4-oxo-6-deoxy-D-glucose in the cytosol. dTDPglucose 4,6-hydro-lyase (EC 4.2.1.46), encoded by CP170812_1_859.
Subsystem: dTDP-sibirosamine biosynthesis

- H+ + NADH + Propanal <-> NAD + Optal in the cytosol. Propane-1,3-diol:NAD+ 1-oxidoreductase (EC 1.1.1.1), encoded by CP170812_1_2048.
- NAD + 1,3-Propanediol <-> H+ + NADH + 3-Hydroxypropanal in the cytosol. propane-1,3-diol:NAD+ 1-oxidoreductase (EC 1.1.1.202), encoded by CP170812_1_2048.
Subsystem: glycerol degradation III

- D-Xylonate -> H2O + 2-Dehydro-3-deoxy-D-xylonate in the cytosol. D-Xylonate hydro-lyase (EC 4.2.1.82), encoded by CP170812_1_752.
Subsystem: D-xylose degradation V

- D-Xylonate -> H2O + 2-Dehydro-3-deoxy-D-xylonate in the cytosol. D-Xylonate hydro-lyase (EC 4.2.1.82), encoded by CP170812_1_752.
Subsystem: D-xylose degradation VI

- L-Arabinonate -> H2O + 2-Dehydro-3-deoxy-L-pentonate in the cytosol. L-Arabinonate hydro-lyase (EC 4.2.1.25), encoded by CP170812_1_752.
Subsystem: L-arabinose degradation III

- L-Arabinonate -> H2O + 2-Dehydro-3-deoxy-L-pentonate in the cytosol. L-Arabinonate hydro-lyase (EC 4.2.1.25), encoded by CP170812_1_752.
Subsystem: L-arabinose degradation V

- NADP + 1,2-Propanediol <-> H+ + NADPH + Lactaldehyde in the cytosol. Propane-1,2-diol:NAD+ 1-oxidoreductase (EC 1.1.1.21), encoded by CP170812_1_2217 or CP170812_1_245.
- NADP + (2S)-propane-1,2-diol <-> H+ + NADPH + L-Lactaldehyde in the cytosol. Propane-1,2-diol:NAD+ 1-oxidoreductase (EC 1.1.1.21), encoded by CP170812_1_2217 or CP170812_1_245.
Subsystem: 1,2-propanediol biosynthesis from lactate (engineered)

- NAD + 2-phenylethanol <-> H+ + NADH + alpha-Tolualdehyde in the cytosol. Phenylethylalcohol:NAD+ oxidoreductase (EC 1.1.1.1), encoded by CP170812_1_2048.
- NAD + Tyrosol <-> H+ + NADH + 4-Hydroxyphenylacetaldehyde in the cytosol. 4-Hydroxyphenylethanol:NAD+ oxidoreductase (EC 1.1.1.1), encoded by CP170812_1_2048.
Subsystem: m-cresol degradation

- NAD + 2-phenylethanol <-> H+ + NADH + alpha-Tolualdehyde in the cytosol. Phenylethylalcohol:NAD+ oxidoreductase (EC 1.1.1.1), encoded by CP170812_1_2048.
- NAD + Tyrosol <-> H+ + NADH + 4-Hydroxyphenylacetaldehyde in the cytosol. 4-Hydroxyphenylethanol:NAD+ oxidoreductase (EC 1.1.1.1), encoded by CP170812_1_2048.
Subsystem: 1,3-dimethylbenzene degradation to 3-methylbenzoate

- NAD + 2-phenylethanol <-> H+ + NADH + alpha-Tolualdehyde in the cytosol. Phenylethylalcohol:NAD+ oxidoreductase (EC 1.1.1.1), encoded by CP170812_1_2048.
- NAD + Tyrosol <-> H+ + NADH + 4-Hydroxyphenylacetaldehyde in the cytosol. 4-Hydroxyphenylethanol:NAD+ oxidoreductase (EC 1.1.1.1), encoded by CP170812_1_2048.
Subsystem: 1,4-dimethylbenzene degradation to 4-methylbenzoate

- NAD + 2-phenylethanol <-> H+ + NADH + alpha-Tolualdehyde in the cytosol. Phenylethylalcohol:NAD+ oxidoreductase (EC 1.1.1.1), encoded by CP170812_1_2048.
- NAD + Tyrosol <-> H+ + NADH + 4-Hydroxyphenylacetaldehyde in the cytosol. 4-Hydroxyphenylethanol:NAD+ oxidoreductase (EC 1.1.1.1), encoded by CP170812_1_2048.
Subsystem: 3-chlorotoluene degradation II

- NAD + 2-phenylethanol <-> H+ + NADH + alpha-Tolualdehyde in the cytosol. Phenylethylalcohol:NAD+ oxidoreductase (EC 1.1.1.1), encoded by CP170812_1_2048.
- NAD + Tyrosol <-> H+ + NADH + 4-Hydroxyphenylacetaldehyde in the cytosol. 4-Hydroxyphenylethanol:NAD+ oxidoreductase (EC 1.1.1.1), encoded by CP170812_1_2048.
Subsystem: toluene degradation to benzoate

- S-Adenosylmethioninamine + Spermidine <-> H+ + 5-Methylthioadenosine + Spermine in the cytosol. S-adenosylmethioninamine:spermidine 3-aminopropyltransferase (EC 2.5.1.16), no gene assigned.
Subsystem: spermine biosynthesis

- 3-Hydroxypropanoyl-CoA <-> H2O + Acrylyl-CoA in the cytosol. 3-Hydroxypropionyl-CoA hydro-lyase (EC 4.2.1.116), no gene assigned.
Subsystem: acrylate degradation

- 3-Hydroxypropanoyl-CoA <-> H2O + Acrylyl-CoA in the cytosol. 3-Hydroxypropionyl-CoA hydro-lyase (EC 4.2.1.116), no gene assigned.
Subsystem: acrylate degradation II

- 2,3-Dimethylmalate <-> H2O + Dimethylmaleic acid in the cytosol. (2R,3S)-2,3-dimethylmalate hydro-lyase (dimethylmaleate-forming) (EC 4.2.1.85), encoded by CP170812_1_819 and CP170812_1_820.
- (2R,3S)-2,3-Dimethylmalate <-> H2O + Dimethylmaleic acid in the cytosol. (2R,3S)-2,3-dimethylmalate hydro-lyase (dimethylmaleate-forming) (EC 4.2.1.85), encoded by CP170812_1_819 and CP170812_1_820.
Subsystem: nicotinate degradation III

- 5-Dehydroquinate -> H2O + 3-Dehydroshikimate in the cytosol. 3-Dehydroquinate hydro-lyase (EC 4.2.1.10), encoded by CP170812_1_2.
Subsystem: quinate degradation II

- 5-Dehydroquinate -> H2O + 3-Dehydroshikimate in the cytosol. 3-Dehydroquinate hydro-lyase (EC 4.2.1.10), encoded by CP170812_1_2.
Subsystem: gallate biosynthesis

- 5-Dehydroquinate -> H2O + 3-Dehydroshikimate in the cytosol. 3-Dehydroquinate hydro-lyase (EC 4.2.1.10), encoded by CP170812_1_2.
Subsystem: quinate degradation I

- ATP + Toxopyrimidine -> H+ + ADP + 4-Amino-5-phosphomethyl-2-methylpyrimidine in the cytosol. ATP:4-amino-5-hydroxymethyl-2-methylpyrimidine 5-phosphotransferase (EC 2.7.1.49), encoded by CP170812_1_826.
- H+ + ATP + 4-Amino-5-phosphomethyl-2-methylpyrimidine <-> ADP + 4-Amino-2-methyl-5-diphosphomethylpyrimidine in the cytosol. ATP:4-amino-2-methyl-5-phosphomethylpyrimidine phosphotransferase (EC 2.7.4.7), encoded by CP170812_1_826.
Subsystem: hydroxymethylpyrimidine salvage

- H2O + 4-Deoxy-beta-D-gluc-4-enuronosyl-(1,3)-N-acetyl-D-galactosamine 6-sulfate -> H+ + Sulfate + 4-Deoxy-beta-D-gluc-4-enuronosyl-(1,3)-N-acetyl-D-galactosamine in the cytosol. 4-Deoxy-beta-D-gluc-4-enuronosyl-(1,3)-N-acetyl-D-galactosamine-6-sulfate 6-sulfohydrolase (EC 3.1.6.10), encoded by CP170812_1_1375.
Subsystem: chondroitin sulfate degradation I (bacterial)

- H2O + ATP + Selenide <-> Phosphate + 2 H+ + AMP + Selenophosphate in the cytosol. ATP:selenide, water phosphotransferase (EC 2.7.9.3), encoded by CP170812_1_1787.
- ATP + L-Serine + tRNA(Ser) <-> PPi + 2 H+ + AMP + L-Seryl-tRNA(Ser) in the cytosol. L-Serine:tRNA(Ser) ligase (AMP-forming) (EC 6.1.1.11), encoded by CP170812_1_327.
Subsystem: L-selenocysteine biosynthesis I (bacteria)

- Nicotinate ribonucleotide + Dimethylbenzimidazole <-> H+ + Niacin + alpha-Ribazole 5'-phosphate in the cytosol. Nicotinate-nucleotide:dimethylbenzimidazole phospho-D-ribosyltransferase (EC 2.4.2.21), encoded by CP170812_1_2064.
- Nicotinate ribonucleotide + 5-hydroxybenzimidazole -> H+ + Niacin + N1-(5-Phospho-alpha-D-ribosyl)-5-hydroxybenzimidazole in the cytosol. Nicotinate-nucleotide 5-hydroxybenzimidazole phosphoribosyltransferase (EC 2.4.2.21), encoded by CP170812_1_2064.
Subsystem: adenosylcobalamin biosynthesis from adenosylcobinamide-GDP I

- Nicotinate ribonucleotide + Dimethylbenzimidazole <-> H+ + Niacin + alpha-Ribazole 5'-phosphate in the cytosol. Nicotinate-nucleotide:dimethylbenzimidazole phospho-D-ribosyltransferase (EC 2.4.2.21), encoded by CP170812_1_2064.
- Nicotinate ribonucleotide + 5-hydroxybenzimidazole -> H+ + Niacin + N1-(5-Phospho-alpha-D-ribosyl)-5-hydroxybenzimidazole in the cytosol. Nicotinate-nucleotide 5-hydroxybenzimidazole phosphoribosyltransferase (EC 2.4.2.21), encoded by CP170812_1_2064.
Subsystem: adeninyl adenosylcobamide biosynthesis from adenosylcobinamide-GDP

- Nicotinate ribonucleotide + Dimethylbenzimidazole <-> H+ + Niacin + alpha-Ribazole 5'-phosphate in the cytosol. Nicotinate-nucleotide:dimethylbenzimidazole phospho-D-ribosyltransferase (EC 2.4.2.21), encoded by CP170812_1_2064.
- Nicotinate ribonucleotide + 5-hydroxybenzimidazole -> H+ + Niacin + N1-(5-Phospho-alpha-D-ribosyl)-5-hydroxybenzimidazole in the cytosol. Nicotinate-nucleotide 5-hydroxybenzimidazole phosphoribosyltransferase (EC 2.4.2.21), encoded by CP170812_1_2064.
Subsystem: 2-methyladeninyl adenosylcobamide biosynthesis from adenosylcobinamide-GDP

- Nicotinate ribonucleotide + Dimethylbenzimidazole <-> H+ + Niacin + alpha-Ribazole 5'-phosphate in the cytosol. Nicotinate-nucleotide:dimethylbenzimidazole phospho-D-ribosyltransferase (EC 2.4.2.21), encoded by CP170812_1_2064.
- Nicotinate ribonucleotide + 5-hydroxybenzimidazole -> H+ + Niacin + N1-(5-Phospho-alpha-D-ribosyl)-5-hydroxybenzimidazole in the cytosol. Nicotinate-nucleotide 5-hydroxybenzimidazole phosphoribosyltransferase (EC 2.4.2.21), encoded by CP170812_1_2064.
Subsystem: 5-methoxy-6-methylbenzimidazolyl adenosylcobamide biosynthesis from adenosylcobinamide-GDP

- Nicotinate ribonucleotide + Dimethylbenzimidazole <-> H+ + Niacin + alpha-Ribazole 5'-phosphate in the cytosol. Nicotinate-nucleotide:dimethylbenzimidazole phospho-D-ribosyltransferase (EC 2.4.2.21), encoded by CP170812_1_2064.
- Nicotinate ribonucleotide + 5-hydroxybenzimidazole -> H+ + Niacin + N1-(5-Phospho-alpha-D-ribosyl)-5-hydroxybenzimidazole in the cytosol. Nicotinate-nucleotide 5-hydroxybenzimidazole phosphoribosyltransferase (EC 2.4.2.21), encoded by CP170812_1_2064.
Subsystem: 5-methoxybenzimidazolyl adenosylcobamide biosynthesis from adenosylcobinamide-GDP

- Nicotinate ribonucleotide + Dimethylbenzimidazole <-> H+ + Niacin + alpha-Ribazole 5'-phosphate in the cytosol. Nicotinate-nucleotide:dimethylbenzimidazole phospho-D-ribosyltransferase (EC 2.4.2.21), encoded by CP170812_1_2064.
- Nicotinate ribonucleotide + 5-hydroxybenzimidazole -> H+ + Niacin + N1-(5-Phospho-alpha-D-ribosyl)-5-hydroxybenzimidazole in the cytosol. Nicotinate-nucleotide 5-hydroxybenzimidazole phosphoribosyltransferase (EC 2.4.2.21), encoded by CP170812_1_2064.
Subsystem: 5-methylbenzimidazolyl adenosylcobamide biosynthesis from adenosylcobinamide-GDP

- Nicotinate ribonucleotide + Dimethylbenzimidazole <-> H+ + Niacin + alpha-Ribazole 5'-phosphate in the cytosol. Nicotinate-nucleotide:dimethylbenzimidazole phospho-D-ribosyltransferase (EC 2.4.2.21), encoded by CP170812_1_2064.
- Nicotinate ribonucleotide + 5-hydroxybenzimidazole -> H+ + Niacin + N1-(5-Phospho-alpha-D-ribosyl)-5-hydroxybenzimidazole in the cytosol. Nicotinate-nucleotide 5-hydroxybenzimidazole phosphoribosyltransferase (EC 2.4.2.21), encoded by CP170812_1_2064.
Subsystem: 5-hydroxybenzimidazolyl adenosylcobamide biosynthesis from adenosylcobinamide-GDP

- Nicotinate ribonucleotide + Dimethylbenzimidazole <-> H+ + Niacin + alpha-Ribazole 5'-phosphate in the cytosol. Nicotinate-nucleotide:dimethylbenzimidazole phospho-D-ribosyltransferase (EC 2.4.2.21), encoded by CP170812_1_2064.
- Nicotinate ribonucleotide + 5-hydroxybenzimidazole -> H+ + Niacin + N1-(5-Phospho-alpha-D-ribosyl)-5-hydroxybenzimidazole in the cytosol. Nicotinate-nucleotide 5-hydroxybenzimidazole phosphoribosyltransferase (EC 2.4.2.21), encoded by CP170812_1_2064.
Subsystem: benzimidazolyl adenosylcobamide biosynthesis from adenosylcobinamide-GDP

- 2-Oxoglutarate + phosphoserine <-> L-Glutamate + 3-Phosphonooxypyruvate in the cytosol. 3-Phosphoserine:2-oxoglutarate aminotransferase (EC 2.6.1.52), encoded by CP170812_1_2689.
- 2-Oxoglutarate + 4-(Phosphonooxy)-threonine <-> L-Glutamate + 2-Oxo-3-hydroxy-4-phosphobutanoate in the cytosol. O-Phospho-4-hydroxy-L-threonine:2-oxoglutarate aminotransferase (EC 2.6.1.52), encoded by CP170812_1_2689.
Subsystem: L-serine biosynthesis I

- 2-Oxoglutarate + N2-Succinyl-L-ornithine <-> L-Glutamate + N-Succinyl-L-glutamate 5-semialdehyde in the cytosol. N2-succinyl-L-ornithine:2-oxoglutarate 5-aminotransferase (EC 2.6.1.81), encoded by CP170812_1_179.
Subsystem: L-arginine degradation II (AST pathway)

- H2O + 3-Ketolactose -> beta-D-Glucose + 3-Keto-beta-D-galactose in the cytosol. 3-Ketolactose galactohydrolase (EC 3.2.1.23), encoded by CP170812_1_1340 or CP170812_1_246 or CP170812_1_2683 or CP170812_1_568 or CP170812_1_785.
Subsystem: lactose degradation II

- Methylmalonyl-CoA -> CO2 + Propionyl-CoA in the cytosol. Methylmalonyl-CoA carboxy-lyase (EC 4.1.1.9), encoded by CP170812_1_1914 or CP170812_1_1967 or CP170812_1_1162.
- H+ + L-methylmalonyl-CoA -> CO2 + Propionyl-CoA in the cytosol. methylmalonyl-CoA carboxy-lyase (EC 4.1.1.9), encoded by CP170812_1_1914 or CP170812_1_1967 or CP170812_1_1162.
Subsystem: conversion of succinate to propanoate

- L-Arginine + Glyceraldehyde3-phosphate -> Phosphate + H+ + L-N2-(2-Carboxyethyl)arginine in the cytosol. rxn03762 (EC 2.5.1.66), encoded by CP170812_1_1.
Subsystem: clavulanate biosynthesis

- NAD + 2-Hydroxycyclohexane-1-carboxyl-CoA <-> H+ + NADH + 2-Oxocyclohexane-1-carbonyl-CoA in the cytosol. rxn03864 (EC 1.1.1.-), encoded by CP170812_1_1161.
- CoA + 3-Ketopimelyl-CoA <-> Acetyl-CoA + Glutaryl-CoA in the cytosol. dicarboxylate 3oxoacyl-coa thiolase (c7:0) (EC 2.3.1.-), encoded by CP170812_1_1181.
Subsystem: benzoyl-CoA degradation III (anaerobic)

- CoA + 3-Ketopimelyl-CoA <-> Acetyl-CoA + Glutaryl-CoA in the cytosol. dicarboxylate 3oxoacyl-coa thiolase (c7:0) (EC 2.3.1.-), encoded by CP170812_1_1181.
Subsystem: benzoyl-CoA degradation II (anaerobic)

- D-Mucic acid -> H2O + 5-Dehydro-4-deoxy-D-glucarate in the cytosol. galactarate hydro-lyase (5-dehydro-4-deoxy-D-glucarate-forming) (EC 4.2.1.42), encoded by CP170812_1_2914.
Subsystem: D-galactarate degradation II

- H2O + Bactoprenyl diphosphate -> Phosphate + 2 H+ + Undecaprenylphosphate in the cytosol. Undecaprenyl-diphosphate phosphohydrolase (EC 3.6.1.27), encoded by CP170812_1_337.
Subsystem: di-trans,poly-cis-undecaprenyl phosphate biosynthesis

- S-Adenosyl-L-methionine + Cobalt-precorrin 3 <-> S-Adenosyl-homocysteine + Cobalt-precorrin 4 in the cytosol. precorrin-3B C17-methyltransferase (EC 2.1.1.272), no gene assigned.
- 2 H2O + 2 ATP + 2 L-Glutamine + Hydrogenobyrinate -> 2 Phosphate + 2 H+ + 2 ADP + 2 L-Glutamate + Hydrogenobyrinate diamide in the cytosol. rxn06887 (EC 6.3.5.9), encoded by CP170812_1_2065.
Subsystem: cob(II)yrinate a,c-diamide biosynthesis II (late cobalt incorporation)

- ATP + Adenosylcobyric acid + (R)-1-Aminopropan-2-yl phosphate -> Phosphate + H+ + ADP + Adenosyl cobinamide phosphate in the cytosol. adenosylcobyric acid:(R)-1-aminopropan-2-yl phosphate ligase (EC 6.3.1.10), encoded by CP170812_1_2059.
- ATP + Adenosylcobyric acid + 1-Aminopropan-2-ol -> Phosphate + H+ + ADP + Adenosyl cobinamide in the cytosol. adenosylcobyric acid:(R)-1-aminopropan-2-ol ligase (ADP-forming) (EC 6.3.1.10), encoded by CP170812_1_2059.
Subsystem: adenosylcobinamideGDP salvage from cobinamide II

- H+ + L-Threonine phosphate -> CO2 + (R)-1-Aminopropan-2-yl phosphate in the cytosol. L-threonine-O-3-phosphate carboxy-lyase (EC 4.1.1.81), encoded by CP170812_1_2058.
Subsystem: aminopropanol phosphate biosynthesis I

- Acetyl-CoA + carboxybiotin -> Malonyl-CoA + BIOT in the cytosol. Acetyl-CoA carbon-dioxide ligase (EC 2.1.3.15), encoded by CP170812_1_1155 and CP170812_1_1156.
- Acetyl-CoA + Carboxybiotin-carboxyl-carrier protein -> Malonyl-CoA + Holo-[carboxylase] in the cytosol. Acetyl-CoA:carbon-dioxide ligase (ADP-forming) (EC 2.1.3.15), encoded by CP170812_1_1155 and CP170812_1_1156.
Subsystem: candicidin biosynthesis

- Acetyl-CoA + carboxybiotin -> Malonyl-CoA + BIOT in the cytosol. Acetyl-CoA carbon-dioxide ligase (EC 2.1.3.15), encoded by CP170812_1_1155 and CP170812_1_1156.
- Acetyl-CoA + Carboxybiotin-carboxyl-carrier protein -> Malonyl-CoA + Holo-[carboxylase] in the cytosol. Acetyl-CoA:carbon-dioxide ligase (ADP-forming) (EC 2.1.3.15), encoded by CP170812_1_1155 and CP170812_1_1156.
Subsystem: biotin-carboxyl carrier protein assembly

- Malonyl-CoA + ACP -> CoA + Malonyl-acyl-carrierprotein- in the cytosol. Malonyl-CoA:[acyl-carrier-protein] S-malonyltransferase (EC 2.3.1.39), encoded by CP170812_1_1160.
Subsystem: bryostatin biosynthesis

- Malonyl-CoA + ACP -> CoA + Malonyl-acyl-carrierprotein- in the cytosol. Malonyl-CoA:[acyl-carrier-protein] S-malonyltransferase (EC 2.3.1.39), encoded by CP170812_1_1160.
Subsystem: pederin biosynthesis

- Malonyl-CoA + ACP -> CoA + Malonyl-acyl-carrierprotein- in the cytosol. Malonyl-CoA:[acyl-carrier-protein] S-malonyltransferase (EC 2.3.1.39), encoded by CP170812_1_1160.
Subsystem: PWY-8438

- Malonyl-CoA + ACP -> CoA + Malonyl-acyl-carrierprotein- in the cytosol. Malonyl-CoA:[acyl-carrier-protein] S-malonyltransferase (EC 2.3.1.39), encoded by CP170812_1_1160.
Subsystem: mycobactin biosynthesis

- 2 H+ + 2-Oxoglutarate + L-Glutamine + 2 Reducedferredoxin -> 2 L-Glutamate + 2 Oxidizedferredoxin in the cytosol. L-Glutamate:ferredoxin oxidoreductase (transaminating) (EC 1.4.7.1), encoded by CP170812_1_1507.
Subsystem: L-glutamate biosynthesis V

- NADP + (R)-3-Hydroxyacyl-CoA <-> H+ + NADPH + 3-Oxoacyl-CoA in the cytosol. (3R)-3-Hydroxyacyl-CoA:NADP+ oxidoreductase (EC 1.1.1.36), no gene assigned.
Subsystem: very long chain fatty acid biosynthesis I

- Base Q + tRNA guanine <-> H+ + Guanine + tRNA queuine in the cytosol. tRNA-guanine:queuine tRNA-ribosyltransferase (EC 2.4.2.29), encoded by CP170812_1_1699.
Subsystem: queuosine biosynthesis

- Base Q + tRNA guanine <-> H+ + Guanine + tRNA queuine in the cytosol. tRNA-guanine:queuine tRNA-ribosyltransferase (EC 2.4.2.29), encoded by CP170812_1_1699.
Subsystem: queuosine biosynthesis II (queuine salvage)

- Base Q + tRNA guanine <-> H+ + Guanine + tRNA queuine in the cytosol. tRNA-guanine:queuine tRNA-ribosyltransferase (EC 2.4.2.29), encoded by CP170812_1_1699.
Subsystem: queuosine biosynthesis III (queuosine salvage)

- H2O + Dodecanoyl-ACP -> H+ + ACP + ddca in the cytosol. Dodecanoyl-[acyl-carrier-protein] hydrolase (EC 3.1.2.21), encoded by CP170812_1_1503 or CP170812_1_802.
Subsystem: acyl-[acyl-carrier protein] thioesterase pathway

- H2O + Dodecanoyl-ACP -> H+ + ACP + ddca in the cytosol. Dodecanoyl-[acyl-carrier-protein] hydrolase (EC 3.1.2.21), encoded by CP170812_1_1503 or CP170812_1_802.
Subsystem: palmitoleate biosynthesis II (plants and bacteria)

- H2O + Dodecanoyl-ACP -> H+ + ACP + ddca in the cytosol. Dodecanoyl-[acyl-carrier-protein] hydrolase (EC 3.1.2.21), encoded by CP170812_1_1503 or CP170812_1_802.
Subsystem: bacterial bioluminescence

- H2O + Dodecanoyl-ACP -> H+ + ACP + ddca in the cytosol. Dodecanoyl-[acyl-carrier-protein] hydrolase (EC 3.1.2.21), encoded by CP170812_1_1503 or CP170812_1_802.
Subsystem: mycobacterial sulfolipid biosynthesis

- ATP + L-Glutamate + tRNA-Glu -> PPi + H+ + AMP + L-Glutamyl-tRNA-Glu in the cytosol. L-Glutamate:tRNA(Glu) ligase (AMP-forming) (EC 6.1.1.17), encoded by CP170812_1_528.
Subsystem: tetrapyrrole biosynthesis I (from glutamate)

- L-alanine-D-glutamate <-> L-alanine-L-glutamate in the cytosol. L-alanyl-gamma-glutamate epimerase (EC 5.1.1.20), encoded by CP170812_1_1192 or CP170812_1_2901 or CP170812_1_74.
Subsystem: nitrogen fixation I (ferredoxin)

- L-alanine-D-glutamate <-> L-alanine-L-glutamate in the cytosol. L-alanyl-gamma-glutamate epimerase (EC 5.1.1.20), encoded by CP170812_1_1192 or CP170812_1_2901 or CP170812_1_74.
Subsystem: nitrogen fixation II (flavodoxin)

- L-alanine-D-glutamate <-> L-alanine-L-glutamate in the cytosol. L-alanyl-gamma-glutamate epimerase (EC 5.1.1.20), encoded by CP170812_1_1192 or CP170812_1_2901 or CP170812_1_74.
Subsystem: muropeptide degradation

- ATP + Glycerate -> H+ + ADP + 2-Phospho-D-glycerate in the cytosol. ATP:(R)-glycerate 2-phosphotransferase (EC 2.7.1.165), encoded by CP170812_1_236 or CP170812_1_966.
Subsystem: 2-O-alpha-mannosyl-D-glycerate degradation

- H+ + Acetyl-CoA + Malonyl-acyl-carrierprotein- -> CO2 + CoA + Acetoacetyl-ACP in the cytosol. beta-ketoacyl-ACP synthase (2) (EC 2.3.1.180), encoded by CP170812_1_1157.
Subsystem: creatinine degradation III

- H+ + Malonyl-acyl-carrierprotein- -> CO2 + Acetyl-ACP in the cytosol. malonyl-[acyl-carrier-protein] carboxy-lyase (EC 2.3.1.-, 2.3.1.41, 4.1.1.-), no gene assigned.
Subsystem: malonate degradation I (biotin-independent)

- ATP + Dephospho-CoA <-> Adenine + 2'-(5''-triphosphoribosyl)-3'-dephospho-CoA in the cytosol. ATP:3'-dephospho-CoA 5-triphosphoribosyltransferase (EC 2.4.2.52), encoded by CP170812_1_1116.
Subsystem: malonate decarboxylase activation

- Pyruvate + L-Arginine <-> L-Alanine + 2-Oxo-5-guanidinopentanoate in the cytosol. L-arginine:pyruvate aminotransferase (EC 2.6.1.84), encoded by CP170812_1_2144.
- Pyruvate + L-Arginine <-> L-Alanine + 2-Oxoarginine in the cytosol. L-Arginine pyruvate transaminase (EC 2.6.1.84), encoded by CP170812_1_2144.
Subsystem: L-arginine degradation IX (arginine:pyruvate transaminase pathway)

- S-Adenosylmethioninamine + Cadaverine <-> H+ + 5-Methylthioadenosine + Aminopropylcadaverine in the cytosol. S-adenosylmethioninamine:cadaverine 3-aminopropyltransferase (EC 2.5.1.16), encoded by CP170812_1_1424.
Subsystem: aminopropylcadaverine biosynthesis

- ATP + L-Cysteine + 4-phosphopantothenate -> PPi + 2 H+ + AMP + (R)-4'-Phosphopantothenoyl-L-cysteine in the cytosol. (R)-4'-Phosphopantothenate:L-cysteine ligase (EC 6.3.2.5), encoded by CP170812_1_762.
Subsystem: taurine biosynthesis II

- H+ + NADH + O2 + phenazine-1-carboxylic acid <-> H2O + CO2 + NAD + 1-hydroxyphenazine in the cytosol. 1-hydroxyphenazine synthase (EC 2.8.3.10), encoded by CP170812_1_2651 and CP170812_1_2652.
Subsystem: 4-toluenecarboxylate degradation

- H+ + NADH + O2 + phenazine-1-carboxylic acid <-> H2O + CO2 + NAD + 1-hydroxyphenazine in the cytosol. 1-hydroxyphenazine synthase (EC 2.8.3.10), encoded by CP170812_1_2651 and CP170812_1_2652.
Subsystem: L-carnitine degradation I

- Acetyl-CoA + Succinate <-> Acetate + Succinyl-CoA in the cytosol. RXN-8807 (EC 2.8.3.18), encoded by CP170812_1_1179.
Subsystem: acetate formation from acetyl-CoA (succinate)

- L-Cysteine + a [ThiI sulfur-carrier protein]-L-cysteine -> L-Alanine + a ThiI persulfide in the cytosol. RXN-9787 (EC 2.8.1.7), encoded by CP170812_1_1192 or CP170812_1_1795 or CP170812_1_2901.
- 2 Reducedferredoxin + a ThiI persulfide + Adenylated-ThiS-Proteins -> AMP + 2 Oxidizedferredoxin + a [ThiI sulfur-carrier protein]-L-cysteine + C-terminal Gly-NH-CH(2)-C(O)SH residue in the cytosol. RXN-9788 (EC 2.8.1.7), encoded by CP170812_1_1192 or CP170812_1_1795 or CP170812_1_2901.
Subsystem: [2Fe-2S] iron-sulfur cluster biosynthesis

- L-Cysteine + a [ThiI sulfur-carrier protein]-L-cysteine -> L-Alanine + a ThiI persulfide in the cytosol. RXN-9787 (EC 2.8.1.7), encoded by CP170812_1_1192 or CP170812_1_1795 or CP170812_1_2901.
- 2 Reducedferredoxin + a ThiI persulfide + Adenylated-ThiS-Proteins -> AMP + 2 Oxidizedferredoxin + a [ThiI sulfur-carrier protein]-L-cysteine + C-terminal Gly-NH-CH(2)-C(O)SH residue in the cytosol. RXN-9788 (EC 2.8.1.7), encoded by CP170812_1_1192 or CP170812_1_1795 or CP170812_1_2901.
Subsystem: tRNA-uridine 2-thiolation and selenation (bacteria)

- L-Cysteine + a [ThiI sulfur-carrier protein]-L-cysteine -> L-Alanine + a ThiI persulfide in the cytosol. RXN-9787 (EC 2.8.1.7), encoded by CP170812_1_1192 or CP170812_1_1795 or CP170812_1_2901.
- 2 Reducedferredoxin + a ThiI persulfide + Adenylated-ThiS-Proteins -> AMP + 2 Oxidizedferredoxin + a [ThiI sulfur-carrier protein]-L-cysteine + C-terminal Gly-NH-CH(2)-C(O)SH residue in the cytosol. RXN-9788 (EC 2.8.1.7), encoded by CP170812_1_1192 or CP170812_1_1795 or CP170812_1_2901.
Subsystem: bis(guanylyl molybdopterin) cofactor sulfurylation

- L-Cysteine + a [ThiI sulfur-carrier protein]-L-cysteine -> L-Alanine + a ThiI persulfide in the cytosol. RXN-9787 (EC 2.8.1.7), encoded by CP170812_1_1192 or CP170812_1_1795 or CP170812_1_2901.
- 2 Reducedferredoxin + a ThiI persulfide + Adenylated-ThiS-Proteins -> AMP + 2 Oxidizedferredoxin + a [ThiI sulfur-carrier protein]-L-cysteine + C-terminal Gly-NH-CH(2)-C(O)SH residue in the cytosol. RXN-9788 (EC 2.8.1.7), encoded by CP170812_1_1192 or CP170812_1_1795 or CP170812_1_2901.
Subsystem: cytidylyl molybdenum cofactor sulfurylation

- L-Cysteine + a [ThiI sulfur-carrier protein]-L-cysteine -> L-Alanine + a ThiI persulfide in the cytosol. RXN-9787 (EC 2.8.1.7), encoded by CP170812_1_1192 or CP170812_1_1795 or CP170812_1_2901.
- 2 Reducedferredoxin + a ThiI persulfide + Adenylated-ThiS-Proteins -> AMP + 2 Oxidizedferredoxin + a [ThiI sulfur-carrier protein]-L-cysteine + C-terminal Gly-NH-CH(2)-C(O)SH residue in the cytosol. RXN-9788 (EC 2.8.1.7), encoded by CP170812_1_1192 or CP170812_1_1795 or CP170812_1_2901.
Subsystem: L-alanine biosynthesis III

- S-Adenosyl-L-methionine + NADH + AIR -> Phosphate + H+ + NH3 + L-Methionine + NAD + Formate + 5-hydroxybenzimidazole + 5'-Deoxyadenosine in the cytosol. 5-hydroxybenzimidazole synthase (EC 4.1.99.23), encoded by CP170812_1_825.
Subsystem: 5,6-dimethylbenzimidazole biosynthesis II (anaerobic)

- S-Adenosyl-L-methionine + NADH + AIR -> Phosphate + H+ + NH3 + L-Methionine + NAD + Formate + 5-hydroxybenzimidazole + 5'-Deoxyadenosine in the cytosol. 5-hydroxybenzimidazole synthase (EC 4.1.99.23), encoded by CP170812_1_825.
Subsystem: PWY-8095

- S-Adenosyl-L-methionine + NADH + AIR -> Phosphate + H+ + NH3 + L-Methionine + NAD + Formate + 5-hydroxybenzimidazole + 5'-Deoxyadenosine in the cytosol. 5-hydroxybenzimidazole synthase (EC 4.1.99.23), encoded by CP170812_1_825.
Subsystem: PWY-8096

- S-Adenosyl-L-methionine + NADH + AIR -> Phosphate + H+ + NH3 + L-Methionine + NAD + Formate + 5-hydroxybenzimidazole + 5'-Deoxyadenosine in the cytosol. 5-hydroxybenzimidazole synthase (EC 4.1.99.23), encoded by CP170812_1_825.
Subsystem: PWY-8097

- 6-deoxy-1-O-phosphonato-6-sulfonato-D-fructofuranose -> Glycerone-phosphate + 2-Hydroxy-3-oxopropane-1-sulfonate in the cytosol. sulfofructosephosphate aldolase (EC 4.1.2.57), encoded by CP170812_1_2464.
Subsystem: sulfoquinovose degradation I

- 6-deoxy-1-O-phosphonato-6-sulfonato-D-fructofuranose -> Glycerone-phosphate + 2-Hydroxy-3-oxopropane-1-sulfonate in the cytosol. sulfofructosephosphate aldolase (EC 4.1.2.57), encoded by CP170812_1_2464.
Subsystem: sulfoquinovose degradation VI

- H2O + 2-iminiopropanoate -> Pyruvate + NH3 in the cytosol. 2-iminopropanoate deaminase (EC 3.5.99.10), no gene assigned.
Subsystem: PWY-8431

- H2O + 2-iminiopropanoate -> Pyruvate + NH3 in the cytosol. 2-iminopropanoate deaminase (EC 3.5.99.10), no gene assigned.
Subsystem: L-tryptophan degradation II (via pyruvate)

- H+ + 2 NADP + NADH + 2 Reducedferredoxin -> 2 NADPH + NAD + 2 Oxidizedferredoxin in the cytosol. Coupled NADP reduction via ferredoxin and NADH (Nfn) (EC 1.6.1.4), encoded by CP170812_1_1143.
Subsystem: NADP-RED-FD-NADH

- NADH + Acrylyl-CoA -> NAD + Propionyl-CoA in the cytosol. acryloyl-CoA reductase (EC 1.3.1.95), encoded by CP170812_1_1185 and CP170812_1_1186.
Subsystem: pyruvate fermentation to propanoate II (acrylate pathway)

- H+ [cytosol] + NAD [cytosol] + 2 Na+ [cytosol] + 2 Reducedferredoxin [cytosol] -> NADH [cytosol] + 2 Na+ [extracellular space] + 2 Oxidizedferredoxin [cytosol]. Na(+)-translocating ferredoxin:NAD(+) oxidoreductase complex, encoded by CP170812_1_2885 and CP170812_1_2886 and CP170812_1_2889 and CP170812_1_2890.
Subsystem: NA-TRANSLOCATING-RNF

- 9 H2O + Xylan-b-1-4-e0 -> 10 Xylose in the extracellular space. Extracellular xylooligosaccharide degradation (EC 3.2.1.37), encoded by CP170812_1_568.
Subsystem: (1,4)-beta-D-xylan degradation